Anaplerotic Reactions in an organism or community that the file does not name
Subsystem of bin_37_operams (gzampieri/coco_paper), a genome-scale metabolic model of an organism or community that the file does not name. It holds 5 reactions and 4 genes.
The model file names no subsystems; reactions are grouped by the subsystem or pathway that their identifiers have in BiGG, VMH, KEGG or MetaCyc, so a group may be only a fragment of its pathway.

- Acetyl-CoA + Glyoxylate + H2O => CoA + H+ + L-Malate in the cytosol. Malate synthase (EC 2.3.3.9), no gene assigned.
- L-Malate + NAD+ => CO2 + NADH + Pyruvate in the cytosol. Malic enzyme (NAD) (EC 1.1.1.39), encoded by bin_37_operams__4_196.
- L-Malate + NADP+ => CO2 + NADPH + Pyruvate in the cytosol. Malic enzyme (NADP) (EC 1.1.1.40), encoded by bin_37_operams__5_91.
- H2O + Diphosphate => H+ + 2 Phosphate in the cytosol. Inorganic diphosphatase (EC 3.6.1.1), encoded by bin_37_operams__2_286 or bin_37_operams__6_89.
- H2O + Inorganic triphosphate => H+ + Phosphate + Diphosphate in the cytosol. Inorganic triphosphatase (EC 3.6.1.25), encoded by bin_37_operams__6_89.